Generated by homology with MetaCyc database (JunGeng/Microbiota-D3): (5Z)-dodecenoate biosynthesis I
Organism: Intestinibacter bartlettii DSM 16795
4 reactions and 4 genes.

reaction | equation | compartment | EC | gene rule | PMID
RXN-9655: (R)3-hydroxydecenoyl-[acp]-[acyl-carrier protein]hydro-lyase (trans-Delta2-decenoyl-[acyl-carrier-protein]-forming);(R)-3-hydroxydecanoyl-[acp] dehydratase;(3R)-3-hydroxydecanoyl-[acyl-carrier protein] dehydratase;3-hydroxydecanoyl-[acp] dehydrase;(3R)-3-hydroxydecanoyl-[acp] dehydratase;3-hydroxydecanoyl-[acyl-carrier-protein] dehydratase | (R)-3-Hydroxydecanoyl-[acyl-carrier protein] -> O-(S-2E-decenoylpantetheine-4'-phosphoryl)-L-serine residue + H2O | system | 2.3.1.86, 2.3.1.85, 4.2.1.59 | fabZ | -
5.3.3.14-RXN: trans-2-decenoyl-ACP isomerase;(2E)-dec-2-enoyl-[acp] isomerase;trans-2-decenoyl-[acyl-carrier-protein] isomerase;trans-2-decenoyl-[acyl-carrier protein] isomerase | O-(S-2E-decenoylpantetheine-4'-phosphoryl)-L-serine residue <-> Cis-delta-3-decenoyl-ACPs | system | 5.3.3.14 | fabZ or NQ514_RS04740 | -
RXN0-2141: (5Z)-3-oxo-dodec-5-enoyl-[acp] synthase;beta-keto-cis-Delta5-dodecenoyl-[acp] synthase | Cis-delta-3-decenoyl-ACPs + Malonyl-acyl-carrierprotein- + H+ -> Acyl carrier protein + CO2 + O-[S-3-oxo-(5Z-dodecenoylpantetheine)-4'-phosphoryl]-L-serine residue | system | 2.3.1.179, 2.3.1.41 | fabF | 11566998
RXN0-2142: 3-oxo-cis-Delta5-dodecenoyl-[acp] reductase | NADPH + H+ + O-[S-3-oxo-(5Z-dodecenoylpantetheine)-4'-phosphoryl]-L-serine residue -> NADP+ + O-[S-(3R)-hydroxy-(5Z)-dodecenoylpantetheine-4'-phosphoryl]-L-serine residue | system | 1.1.1.100 | fabG | -

Genes: fabZ, NQ514_RS04740, fabF, fabG